One subsystem of EMBL GEMs Acidobacterium ailaaui PMMR2, a genome-scale metabolic model of Acidobacterium ailaaui PMMR2: 9 reactions and 11 genes.
The model file names no subsystems; reactions are grouped by the subsystem or pathway that their identifiers have in BiGG, VMH, KEGG or MetaCyc, so a group may be only a fragment of its pathway.

reaction | equation | compartment | EC | gene rule | PMID
Alanine racemase | L-Alanine <=> D-Alanine | cytosol | 5.1.1.1 | WP_044934254.1 | -
L-alanine transaminase | 2-Oxoglutarate + L-Alanine <=> L-Glutamate + Pyruvate | cytosol | 2.6.1.2 | WP_026443837.1 or WP_044935041.1 | -
Aspartate transaminase | 2-Oxoglutarate + L-Aspartate <=> L-Glutamate + Oxaloacetate | cytosol | 2.6.1.1 | WP_026441972.1 or WP_026443837.1 | -
E L-alanine-alpha-keto acid aminotransferase | L-Alanine + Oxaloacetate <=> L-Aspartate + Pyruvate | cytosol | 2.6.1.12 | WP_026441476.1 | -
Asparagine synthase (glutamine-hydrolysing) | L-Aspartate + ATP + L-Glutamine + H2O => AMP + L-Asparagine + L-Glutamate + H+ + Diphosphate | cytosol | 6.3.5.4 | WP_069955807.1 or WP_081823573.1 | -
L-asparaginase | L-Asparagine + H2O => L-Aspartate + Ammonium | cytosol | 3.5.1.38 | WP_044935824.1 | -
L-aspartate oxidase | L-Aspartate + H2O + O2 => Hydrogen peroxide + Ammonium + Oxaloacetate | cytosol | 1.4.3.2 | WP_044934882.1 | -
L-aspartase | L-Aspartate => Fumarate + Ammonium | cytosol | 4.3.1.1 | WP_026441970.1 | -
Aspartate semialdehyde dehydrogenase  irreversible | 4-Phospho-L-aspartate + H+ + NADPH => L-Aspartate 4-semialdehyde + NADP+ + Phosphate | cytosol | 1.2.1.11 | WP_026443135.1 | -

Genes: WP_044934254.1, WP_026443837.1, WP_044935041.1, WP_026443135.1, WP_044935824.1, WP_069955807.1, WP_081823573.1, WP_044934882.1, WP_026441970.1, WP_026441972.1, WP_026441476.1

Subsystem: Alanine and Aspartate Metabolism